Pathway: Citrate cycle (TCA cycle) - Aeromonas veronii TH0426
KEGG pathway avo00020
Organism: Aeromonas veronii TH0426 (Prokaryotes > Bacteria > other Gammaproteobacteria > Aeromonas)
The steps and any description are KEGG's general ones. This genome's genes are matched to them by orthology.
Class: Metabolism > Carbohydrate metabolism

[Citrate cycle (TCA cycle, Krebs cycle) (module M00009, complete in this genome)]
1. Acetyl-CoA + Oxaloacetate <=> Citrate. Citrate + CoA <=> Acetyl-CoA + H2O + Oxaloacetate (R00351, EC 2.3.3.1). Catalysed by citrate synthase: gltA (AMS64_08240).
2. Citrate <=> Isocitrate. Citrate <=> cis-Aconitate + H2O (R01325, EC 4.2.1.3). Catalysed by aconitate hydratase 2 / 2-methylisocitrate dehydratase: AMS64_03380. Then: Isocitrate <=> cis-Aconitate + H2O (R01900, EC 4.2.1.3). Catalysed by aconitate hydratase 2 / 2-methylisocitrate dehydratase: AMS64_03380. Alternatively: Citrate <=> Isocitrate (R01324, EC 4.2.1.3). Catalysed by aconitate hydratase 2 / 2-methylisocitrate dehydratase: AMS64_03380.
3. Isocitrate => 2-Oxoglutarate. Isocitrate + NADP+ <=> Oxalosuccinate + NADPH + H+ (R01899, EC 1.1.1.42). Catalysed by isocitrate dehydrogenase: AMS64_12855. Then: Oxalosuccinate <=> 2-Oxoglutarate + CO2 (R00268, EC 1.1.1.42). Catalysed by isocitrate dehydrogenase: AMS64_12855. Alternatively: Isocitrate + NADP+ <=> 2-Oxoglutarate + CO2 + NADPH + H+ (R00267, EC 1.1.1.42). Catalysed by isocitrate dehydrogenase: AMS64_12855. Alternatively: Isocitrate + NAD+ <=> 2-Oxoglutarate + CO2 + NADH + H+ (R00709, EC 1.1.1.41). Catalysed by isocitrate dehydrogenase (NAD+): AMS64_18150.
4. 2-Oxoglutarate + Enzyme N6-(lipoyl)lysine => [Dihydrolipoyllysine-residue succinyltransferase] S-succinyldihydrolipoyllysine. 2-Oxoglutarate + Thiamin diphosphate <=> 3-Carboxy-1-hydroxypropyl-ThPP + CO2 (R00621, EC 1.2.4.2). Catalysed by 2-oxoglutarate dehydrogenase E1 component: AMS64_08265. Then: 3-Carboxy-1-hydroxypropyl-ThPP + Enzyme N6-(lipoyl)lysine <=> [Dihydrolipoyllysine-residue succinyltransferase] S-succinyldihydrolipoyllysine + Thiamin diphosphate (R03316, EC 1.2.4.2). Catalysed by 2-oxoglutarate dehydrogenase E1 component: AMS64_08265. Alternatively: 2-Oxoglutarate + Enzyme N6-(lipoyl)lysine <=> [Dihydrolipoyllysine-residue succinyltransferase] S-succinyldihydrolipoyllysine + CO2 (R01700, EC 1.2.4.2). Catalysed by 2-oxoglutarate dehydrogenase E1 component: AMS64_08265.
5. [Dihydrolipoyllysine-residue succinyltransferase] S-succinyldihydrolipoyllysine <=> Succinyl-CoA + Enzyme N6-(dihydrolipoyl)lysine. Succinyl-CoA + Enzyme N6-(dihydrolipoyl)lysine <=> CoA + [Dihydrolipoyllysine-residue succinyltransferase] S-succinyldihydrolipoyllysine (R02570, EC 2.3.1.61). Catalysed by 2-oxoglutarate dehydrogenase E2 component (dihydrolipoamide succinyltransferase): AMS64_08270.
6. Enzyme N6-(dihydrolipoyl)lysine <=> Enzyme N6-(lipoyl)lysine. Enzyme N6-(dihydrolipoyl)lysine + NAD+ <=> Enzyme N6-(lipoyl)lysine + NADH + H+ (R07618, EC 1.8.1.4). Catalysed by dihydrolipoyl dehydrogenase: AMS64_03360.
7. Succinyl-CoA <=> Succinate. ATP + Succinate + CoA <=> ADP + Orthophosphate + Succinyl-CoA (R00405, EC 6.2.1.5). Catalysed by succinyl-CoA synthetase alpha subunit: AMS64_08280; succinyl-CoA synthetase beta subunit: sucC (AMS64_08275).
8. Succinate <=> Fumarate. Quinone + Succinate <=> Hydroquinone + Fumarate (R02164, EC 1.3.5.1). Catalysed by succinate dehydrogenase flavoprotein subunit: sdhA (AMS64_08255); succinate dehydrogenase iron-sulfur subunit: sdhB (AMS64_08260); succinate dehydrogenase cytochrome b subunit: AMS64_08245; succinate dehydrogenase membrane anchor subunit: sdhD (AMS64_08250); succinate dehydrogenase flavoprotein subunit: AMS64_06505; succinate dehydrogenase iron-sulfur subunit: AMS64_06500; succinate dehydrogenase subunit C: AMS64_06495; succinate dehydrogenase subunit D: AMS64_06490.
9. Fumarate <=> (S)-Malate. (S)-Malate <=> Fumarate + H2O (R01082, EC 4.2.1.2). Catalysed by fumarate hydratase, class I: AMS64_09950.
10. (S)-Malate <=> Oxaloacetate. (S)-Malate + NAD+ <=> Oxaloacetate + NADH + H+ (R00342, EC 1.1.1.37). Catalysed by malate dehydrogenase: AMS64_20310.

[Pyruvate oxidation, pyruvate => acetyl-CoA (module M00307, complete in this genome)]
1. Pyruvate + Thiamin diphosphate => 2-(alpha-Hydroxyethyl)thiamine diphosphate. Pyruvate + Thiamin diphosphate <=> 2-(alpha-Hydroxyethyl)thiamine diphosphate + CO2 (R00014, EC 1.2.4.1). Catalysed by pyruvate dehydrogenase E1 component: aceE (AMS64_03350).
2. 2-(alpha-Hydroxyethyl)thiamine diphosphate + Enzyme N6-(lipoyl)lysine <=> [Dihydrolipoyllysine-residue acetyltransferase] S-acetyldihydrolipoyllysine + Thiamin diphosphate (R03270, EC 1.2.4.1). Catalysed by pyruvate dehydrogenase E1 component: aceE.
3. [Dihydrolipoyllysine-residue acetyltransferase] S-acetyldihydrolipoyllysine <=> Acetyl-CoA + Enzyme N6-(dihydrolipoyl)lysine. Acetyl-CoA + Enzyme N6-(dihydrolipoyl)lysine <=> CoA + [Dihydrolipoyllysine-residue acetyltransferase] S-acetyldihydrolipoyllysine (R02569, EC 2.3.1.12). Catalysed by pyruvate dehydrogenase E2 component (dihydrolipoyllysine-residue acetyltransferase): aceF (AMS64_03355).
* Alternative to steps 1-3: Pyruvate => Acetyl-CoA. Pyruvate + CoA + NAD+ <=> Acetyl-CoA + CO2 + NADH + H+ (R00209, EC 1.2.1.104). Catalysed by pyruvate dehydrogenase E1 component: aceE; dihydrolipoyl dehydrogenase: AMS64_03360; pyruvate dehydrogenase E2 component (dihydrolipoyllysine-residue acetyltransferase): aceF. Alternatively: 2 Reduced ferredoxin + Acetyl-CoA + CO2 + 2 H+ <=> 2 Oxidized ferredoxin + Pyruvate + CoA (R01196, EC 1.2.7.1). Catalysed by pyruvate-ferredoxin/flavodoxin oxidoreductase: AMS64_16210. Alternatively: Pyruvate + CoA + Oxidized flavodoxin <=> Acetyl-CoA + CO2 + Reduced flavodoxin (R10866, EC 1.2.8.1). Catalysed by pyruvate-ferredoxin/flavodoxin oxidoreductase: AMS64_16210.
4. Enzyme N6-(dihydrolipoyl)lysine <=> Enzyme N6-(lipoyl)lysine. Reaction R07618 (AMS64_03360), as in step 6 of module M00009.

[Further reactions]
* Oxaloacetate => Phosphoenolpyruvate. ATP + Oxaloacetate <=> ADP + Phosphoenolpyruvate + CO2 (R00341, EC 4.1.1.49). Catalysed by phosphoenolpyruvate carboxykinase (ATP): AMS64_21050.

[Modules complete in this genome]
* Citrate cycle, first carbon oxidation, oxaloacetate => 2-oxoglutarate (M00010)
* Citrate cycle, second carbon oxidation, 2-oxoglutarate => oxaloacetate (M00011)
* Gluconeogenesis, oxaloacetate => fructose-6P (M00003)
* Citrate cycle (TCA cycle, Krebs cycle) (M00009)
* Pyruvate oxidation, pyruvate => acetyl-CoA (M00307)
* Methylcitrate cycle (M00982)
